One subsystem of Path2Models BMID000000141051, a genome-scale metabolic model of Burkholderia cenocepacia (strain MC0-3): 44 reactions and 92 genes.
The model assigns no subsystems; reactions are grouped by the KEGG pathway of their KEGG reaction, so a group may be only a fragment of its pathway. Arrows are two-way because the pipeline did not curate directions.

reaction | equation | compartment | EC | gene rule | PMID
3-Phosphoserine:2-oxoglutarate aminotransferase | 2-oxoglutarate + O-phospho-L-serine <-> 3-phospho-hydroxypyruvate + L-glutamate | intracellular | 2.6.1.52 | Bcenmc03_1001 or MetaCyc_GHD9_1033_MONOMER | -
3-Phospho-D-glycerate:NAD+ 2-oxidoreductase | H(+) + NADH(2-) + 3-phospho-hydroxypyruvate <-> 3-phospho-D-glycerate + NAD(+) | intracellular | 1.1.1.95 | Bcenmc03_3148 or Bcenmc03_4873 or Bcenmc03_5771 | -
2-Phospho-D-glycerate 2,3-phosphomutase | 3-phospho-D-glycerate <-> 2-phospho-D-glycerate | intracellular | 5.4.2.1, 5.4.2.4 | Bcenmc03_0652 or Bcenmc03_2868 or MetaCyc_GHD9_4417_MONOMER or MetaCyc_GHD9_5061_MONOMER or MetaCyc_GHD9_675_MONOMER or MetaCyc_GHD9_2942_MONOMER | -
ATP:(R)-glycerate 2-phosphotransferase | H(+) + 2-phospho-D-glycerate + ADP <-> D-glycerate + ATP | intracellular | 2.7.1.165, 2.7.1.31 | - | -
ATP:(R)-glycerate 3-phosphotransferase | H(+) + 3-phospho-D-glycerate + ADP <-> D-glycerate + ATP | intracellular | 2.7.1.31 | Bcenmc03_1948 or MetaCyc_GHD9_1998_MONOMER | -
D-Glycerate:NAD+ 2-oxidoreductase | H(+) + NADH(2-) + 3-hydroxypyruvate <-> D-glycerate + NAD(+) | intracellular | 1.1.1.26, 1.1.1.29, 1.1.1.79, 1.1.1.81 | Bcenmc03_1662 or Bcenmc03_2979 or Bcenmc03_6281 | -
D-Glycerate:NADP+ 2-oxidoreductase | H(+) + 3-hydroxypyruvate + NADPH <-> D-glycerate + NADP(+) | intracellular | 1.1.1.79, 1.1.1.81, 1.1.1.92 | Bcenmc03_2979 or Bcenmc03_6281 or Bcenmc03_1662 | -
p-Cumic alcohol:NADP+ oxidoreductase | H2O + betaine aldehyde + NADP(+) <-> 2 H(+) + betaine + NADPH | intracellular | 1.2.1.8 | Bcenmc03_5183 or Bcenmc03_5599 | -
p-cumic alcohol:NAD+ oxidoreductase | H2O + betaine aldehyde + NAD(+) <-> 2 H(+) + NADH(2-) + betaine | intracellular | 1.2.1.3, 1.2.1.8 | Bcenmc03_5183 or Bcenmc03_5599 or MetaCyc_GHD9_5266_MONOMER or MetaCyc_GHD9_5585_MONOMER or MetaCyc_GHD9_5681_MONOMER | -
Trimethylaminoacetate:L-homosysteine S-methyltransferase | homocysteine zwitterion + betaine <-> N,N-dimethylglycine zwitterion + L-methionine zwitterion | intracellular | 2.1.1.5 | Bcenmc03_2931 or Bcenmc03_2932 or Bcenmc03_4982 | -
L-threonine:NAD+ oxidoreductase | 2 H(+) + NADH(2-) + L-2-amino-3-oxobutanoate <-> L-threonine zwitterion + NAD(+) | intracellular | 1.1.1.103 | Bcenmc03_4535 or MetaCyc_GHD9_4613_MONOMER | -
L-Homoserine:NAD+ oxidoreductase | H(+) + NADH(2-) + L-aspartate 4-semialdehyde <-> L-homoserine zwitterion + NAD(+) | intracellular | 1.1.1.3 | Bcenmc03_1878 or Bcenmc03_6797 | -
ATP:L-homoserine O-phosphotransferase | H(+) + O-phosphonato-L-homoserine(2-) + ADP <-> ATP + L-homoserine zwitterion | intracellular | 2.7.1.39 | Bcenmc03_3660 or MetaCyc_GHD9_3737_MONOMER | -
L-homoserine:NADP+ oxidoreductase | H(+) + L-aspartate 4-semialdehyde + NADPH <-> L-homoserine zwitterion + NADP(+) | intracellular | 1.1.1.3 | Bcenmc03_1878 or Bcenmc03_6797 or MetaCyc_GHD9_6884_MONOMER or MetaCyc_GHD9_1926_MONOMER | -
L-Aspartate-4-semialdehyde:NADP+ oxidoreductase (phosphorylating) | H(+) + 4-phosphonato-L-aspartic acid(2-) + NADPH <-> L-aspartate 4-semialdehyde + NADP(+) + phosphate | intracellular | 1.2.1.11 | Bcenmc03_3575 or MetaCyc_GHD9_3651_MONOMER | -
L-2,4-diaminobutyrate:2-oxoglutarate 4-aminotransferase | 2-oxoglutarate + L-2,4-diazaniumylbutyrate <-> L-aspartate 4-semialdehyde + L-glutamate | intracellular | 2.6.1.-, 2.6.1.76 | Bcenmc03_6644 | -
L-Aspartate-4-semialdehyde:NAD+ oxidoreductase | H2O + L-aspartate 4-semialdehyde + NAD(+) <-> H(+) + H(+) + NADH(2-) + L-aspartate(1-) | intracellular | 1.2.1.- | Bcenmc03_6645 | -
ATP:L-aspartate 4-phosphotransferase | ATP + L-aspartate(1-) <-> 4-phosphonato-L-aspartic acid(2-) + ADP | intracellular | 2.7.2.4 | Bcenmc03_2093 or MetaCyc_GHD9_2152_MONOMER | -
dihydrolipoylprotein:NAD+ oxidoreductase | H(+) + NADH(2-) + lipoylprotein <-> dihydrolipoylprotein + NAD(+) | intracellular | 1.8.1.4 | Bcenmc03_1219 or Bcenmc03_1486 or Bcenmc03_2153 | -
S-aminomethyldihydrolipoylprotein:(6S)-tetrahydrofolate aminomethyltransferase (ammonia-forming) | NH4(+) + dihydrolipoylprotein + (6R)-5,10-methylenetetrahydrofolate <-> (6S)-5,6,7,8-tetrahydrofolate + S(8)-aminomethyldihydrolipoylprotein | intracellular | 2.1.2.10 | Bcenmc03_0159 or Bcenmc03_0775 or Bcenmc03_5200 | -
glycine:lipoylprotein oxidoreductase (decarboxylating and acceptor-aminomethylating) | CO(2) + S(8)-aminomethyldihydrolipoylprotein <-> glycine + lipoylprotein | intracellular | 1.4.4.2 | Bcenmc03_0157 | -
L-Allothreonine acetaldehyde-lyase | glycine + acetaldehyde <-> L-allothreonine zwitterion | intracellular | 4.1.2.48, 4.1.2.49, 4.1.2.5 | Bcenmc03_4794 | -
sarcosine:oxygen oxidoreductase (demethylating) | H2O + sarcosine + dioxygen <-> hydrogen peroxide + glycine + formaldehyde | intracellular | 1.5.3.1 | Bcenmc03_5128 or Bcenmc03_5129 or Bcenmc03_5130 or Bcenmc03_5131 or MetaCyc_GHD9_5211_MONOMER or MetaCyc_GHD9_5213_MONOMER or MetaCyc_GHD9_5214_MONOMER | -
sarcosine:electron-transfer flavoprotein oxidoreductase (demethylating) | H2O + Electron-transferring flavoprotein + sarcosine <-> a reduced electron-transfer flavoprotein + glycine + formaldehyde | intracellular | 1.5.8.3 | Bcenmc03_5128 or Bcenmc03_5129 or Bcenmc03_5130 or Bcenmc03_5131 | -
5,10-Methylenetetrahydrofolate:glycine hydroxymethyltransferase | (6R)-5,10-methylenetetrahydrofolate + H2O + glycine <-> L-serine + (6S)-5,6,7,8-tetrahydrofolate | intracellular | 2.1.2.1 | Bcenmc03_0775 or Bcenmc03_5200 or Bcenmc03_0159 or MetaCyc_GHD9_5283_MONOMER or MetaCyc_GHD9_799_MONOMER | -
O-phospho-L-serine phosphohydrolase | H2O + O-phospho-L-serine <-> L-serine + phosphate | intracellular | 3.1.3.2, 3.1.3.26, 3.1.3.3, 3.1.3.8 | Bcenmc03_1803 or MetaCyc_GHD9_1850_MONOMER | -
L-serine ammonia-lyase | NH4(+) + pyruvate <-> L-serine | intracellular | 4.2.1.13, 4.3.1.15, 4.3.1.17, 4.3.1.19 | Bcenmc03_0155 or Bcenmc03_5127 or Bcenmc03_1970 or Bcenmc03_2763 or Bcenmc03_5857 or Bcenmc03_6650 or MetaCyc_GHD9_5210_MONOMER or MetaCyc_GHD9_159_MONOMER | -
CDP-diacylglycerol:L-serine 3-phosphatidyltransferase | H(+) + CMP + 3-sn-phosphatidyl-L-serine <-> a CDP-diacylglycerol + L-serine | intracellular | 2.7.8.8 | Bcenmc03_2284 or MetaCyc_GHD9_2352_MONOMER | -
L-serine hydro-lyase [adding 1-C-(indol-3-yl)glycerol 3-phosphate; L-tryptophan and glyceraldehyde-3-phosphate-forming] | H2O + D-glyceraldehyde 3-phosphate + L-tryptophan zwitterion <-> L-serine + (1S,2R)-1-C-(indol-3-yl)glycerol 3-phosphate(2-) | intracellular | 4.2.1.20 | Bcenmc03_3568 or Bcenmc03_3570 or MetaCyc_GHD9_3646_MONOMER or MetaCyc_GHD9_3644_MONOMER | -
L-Serine:glyoxylate aminotransferase | L-serine + glyoxylate <-> glycine + 3-hydroxypyruvate | intracellular | 2.6.1.45 | Bcenmc03_0775 or Bcenmc03_5200 | -
L-threonine acetaldehyde-lyase (glycine-forming) | glycine + acetaldehyde <-> L-threonine zwitterion | intracellular | 4.1.2.48, 4.1.2.5 | Bcenmc03_4794 or MetaCyc_GHD9_4872_MONOMER | -
L-threonine ammonia-lyase (2-oxobutanoate-forming) | NH4(+) + 2-oxobutanoate <-> L-threonine zwitterion | intracellular | 4.3.1.19 | Bcenmc03_1970 or Bcenmc03_2763 or Bcenmc03_5857 or Bcenmc03_6650 or MetaCyc_GHD9_6732_MONOMER or MetaCyc_GHD9_5939_MONOMER or MetaCyc_GHD9_2836_MONOMER | -
O-phospho-L-homoserine phosphate-lyase (adding water;L-threonine-forming) | O-phosphonato-L-homoserine(2-) + H2O <-> L-threonine zwitterion + phosphate | intracellular | 4.2.3.1, 4.2.99.2 | Bcenmc03_1877 or Bcenmc03_3403 or MetaCyc_GHD9_1925_MONOMER | -
Acetyl-CoA:glycine C-acetyltransferase | H(+) + CoA + L-2-amino-3-oxobutanoate <-> acetyl-CoA(4-) + glycine | intracellular | 2.3.1.29, 2.3.1.37 | Bcenmc03_4536 or MetaCyc_GHD9_4614_MONOMER or MetaCyc_GHD9_776_MONOMER | -
L-serine hydro-lyase (adding homocysteine; L-cystathionine-forming) | H2O + L-cystathionine dizwitterion <-> homocysteine zwitterion + L-serine | intracellular | 4.2.1.22 | MetaCyc_GHD9_1046_MONOMER | -
R08557 | H(+) + NADH(2-) + betaine aldehyde <-> NAD(+) + choline | intracellular | 1.1.1.-, 1.1.1.1, 1.1.99.1 | Bcenmc03_0100 or Bcenmc03_4502 or Bcenmc03_5182 or MetaCyc_GHD9_5265_MONOMER | -
choline,reduced-ferredoxin:oxygen oxidoreductase | 2 H(+) + 2 reduced ferredoxin + dioxygen + choline <-> 2 oxidized ferredoxin + 2 H2O + betaine aldehyde | intracellular | 1.14.15.7 | Bcenmc03_3651 | -
choline:acceptor 1-oxidoreductase | choline + an oxidized electron acceptor <-> AH2 + betaine aldehyde | intracellular | 1.1.99.1 | Bcenmc03_0100 or Bcenmc03_4502 or Bcenmc03_5182 or MetaCyc_GHD9_5265_MONOMER | -
R08558 | H(+) + betaine aldehyde + NADPH <-> NADP(+) + choline | intracellular | 1.1.1.-, 1.1.1.1 | Bcenmc03_0100 or Bcenmc03_4502 or Bcenmc03_5182 | -
R09800 | H2O + ectoine zwitterion <-> N-alpha-Acetyl-L-2,4-diaminobutyrate | intracellular | 4.2.1.108 | Bcenmc03_6648 | -
N2-acetyl-L-2,4-diaminobutanoate amidohydrolase | H2O + N-alpha-Acetyl-L-2,4-diaminobutyrate <-> acetate + L-2,4-diazaniumylbutyrate | intracellular | 3.5.1.- | Bcenmc03_6647 | -
L-cystathionine cysteine-lyase (deaminating; 2-oxobutanoate-forming) | H2O + L-cystathionine dizwitterion <-> NH4(+) + 2-oxobutanoate + L-cysteine zwitterion | intracellular | 4.4.1.1 | MetaCyc_GHD9_1046_MONOMER | -
D-serine ammonia-lyase | NH4(+) + pyruvate <-> D-serine zwitterion | intracellular | 4.3.1.18 | Bcenmc03_2768 | -
aminoacetone:oxygen oxidoreductase(deaminating) | NH4(+) + hydrogen peroxide + methylglyoxal <-> ammonioacetone + H2O + dioxygen | intracellular | 1.4.3.21, 1.4.3.4 | Bcenmc03_4356 or Bcenmc03_4367 | -

Genes: Bcenmc03_0652, Bcenmc03_2868, MetaCyc_GHD9_4417_MONOMER, MetaCyc_GHD9_5061_MONOMER, MetaCyc_GHD9_675_MONOMER, MetaCyc_GHD9_2942_MONOMER, Bcenmc03_3651, Bcenmc03_0100, Bcenmc03_4502, Bcenmc03_5182, MetaCyc_GHD9_5265_MONOMER, Bcenmc03_5183, Bcenmc03_5599, MetaCyc_GHD9_5266_MONOMER, MetaCyc_GHD9_5585_MONOMER, MetaCyc_GHD9_5681_MONOMER, Bcenmc03_1948, MetaCyc_GHD9_1998_MONOMER, Bcenmc03_3148, Bcenmc03_4873, Bcenmc03_5771, Bcenmc03_1662, Bcenmc03_2979, Bcenmc03_6281, Bcenmc03_4794, Bcenmc03_2093, MetaCyc_GHD9_2152_MONOMER, Bcenmc03_1001, MetaCyc_GHD9_1033_MONOMER, Bcenmc03_5128, Bcenmc03_5129, Bcenmc03_5130, Bcenmc03_5131, MetaCyc_GHD9_5211_MONOMER, MetaCyc_GHD9_5213_MONOMER, MetaCyc_GHD9_5214_MONOMER, Bcenmc03_1803, MetaCyc_GHD9_1850_MONOMER, Bcenmc03_0775, Bcenmc03_5200, Bcenmc03_0159, MetaCyc_GHD9_5283_MONOMER, MetaCyc_GHD9_799_MONOMER, Bcenmc03_1970, Bcenmc03_2763, Bcenmc03_5857, Bcenmc03_6650, MetaCyc_GHD9_6732_MONOMER, MetaCyc_GHD9_5939_MONOMER, MetaCyc_GHD9_2836_MONOMER, MetaCyc_GHD9_4872_MONOMER, Bcenmc03_1877, Bcenmc03_3403, MetaCyc_GHD9_1925_MONOMER, Bcenmc03_4535, MetaCyc_GHD9_4613_MONOMER, Bcenmc03_4536, MetaCyc_GHD9_4614_MONOMER, MetaCyc_GHD9_776_MONOMER, Bcenmc03_3575, MetaCyc_GHD9_3651_MONOMER, Bcenmc03_0155, Bcenmc03_5127, MetaCyc_GHD9_5210_MONOMER, MetaCyc_GHD9_159_MONOMER, Bcenmc03_3660, MetaCyc_GHD9_3737_MONOMER, Bcenmc03_0157, Bcenmc03_1878, Bcenmc03_6797, MetaCyc_GHD9_6884_MONOMER, MetaCyc_GHD9_1926_MONOMER, Bcenmc03_2768, Bcenmc03_4356, Bcenmc03_4367, Bcenmc03_1219, Bcenmc03_1486, Bcenmc03_2153, Bcenmc03_2284, MetaCyc_GHD9_2352_MONOMER, Bcenmc03_3568, Bcenmc03_3570, MetaCyc_GHD9_3646_MONOMER, MetaCyc_GHD9_3644_MONOMER, Bcenmc03_6648, Bcenmc03_6647, Bcenmc03_6644, Bcenmc03_6645, Bcenmc03_2931, Bcenmc03_2932, Bcenmc03_4982, MetaCyc_GHD9_1046_MONOMER

Subsystem: Glycine, serine and threonine metabolism